Parageobacillus_toebii_MAG_03__testmultiplegenomes_RAST_fbamodel_SEED_model (TheMEMOLab/SalmonMicrobialGenomeAtlas_SMGA): Citrate cycle (TCA cycle)
Organism: Parageobacillus toebii
13 reactions and 13 genes.
The model file names no subsystems; reactions are grouped by the subsystem or pathway that their identifiers have in BiGG, VMH, KEGG or MetaCyc, so a group may be only a fragment of its pathway.

- ATP + Pyruvate + H2CO3 <=> ADP + Phosphate + Oxaloacetate + H+ in the cytosol_0. Pyruvate:carbon-dioxide ligase (ADP-forming) (EC 6.4.1.1), encoded by Parageobacillus_toebii_MAG_03__testmultiplegenomes.RAST.CDS.658.
- NAD + L-Malate <=> NADH + Oxaloacetate + H+ in the cytosol_0. (S)-malate:NAD+ oxidoreductase (EC 1.1.1.299, 1.1.1.37), encoded by Parageobacillus_toebii_MAG_03__testmultiplegenomes.RAST.CDS.2030.
- H2O + Acetyl-CoA + Oxaloacetate => CoA + H+ + Citrate in the cytosol_0. acetyl CoA oxaloacetate C acetyltransferase thioester hydrolysing (EC 2.3.3.1, 2.3.3.16, 2.3.3.3), encoded by Parageobacillus_toebii_MAG_03__testmultiplegenomes.RAST.CDS.2028.
- Citrate <=> H2O + cis-Aconitate in the cytosol_0. citrate hydro lyase cis aconitate forming (EC 4.2.1.3, 4.2.1.4), encoded by Parageobacillus_toebii_MAG_03__testmultiplegenomes.RAST.CDS.466.
- Isocitrate <=> H2O + cis-Aconitate in the cytosol_0. isocitrate hydro lyase cis aconitate forming (EC 4.2.1.3), encoded by Parageobacillus_toebii_MAG_03__testmultiplegenomes.RAST.CDS.466.
- ATP + CoA + Succinate <=> ADP + Phosphate + Succinyl-CoA in the cytosol_0. Succinate:CoA ligase (ADP-forming) (EC 6.2.1.5), encoded by Parageobacillus_toebii_MAG_03__testmultiplegenomes.RAST.CDS.2727 and Parageobacillus_toebii_MAG_03__testmultiplegenomes.RAST.CDS.2728.
- Succinyl-CoA + Dihydrolipoamide <=> CoA + S-Succinyldihydrolipoamide in the cytosol_0. succinyl-CoA:enzyme N6-(dihydrolipoyl)lysine S-succinyltransferase (EC 2.3.1.61), encoded by Parageobacillus_toebii_MAG_03__testmultiplegenomes.RAST.CDS.832.
- Lipoamide + 3-Carboxy-1-hydroxypropyl-ThPP <=> TPP + S-Succinyldihydrolipoamide in the cytosol_0. 3-Carboxy-1-hydroxypropyl-ThPP:lipoamde (EC 1.2.4.2), encoded by Parageobacillus_toebii_MAG_03__testmultiplegenomes.RAST.CDS.833.
- 2-Oxoglutarate + TPP + H+ => CO2 + 3-Carboxy-1-hydroxypropyl-ThPP in the cytosol_0. 2-Oxoglutarate:Thiamin diphosphate 2-oxidoreductase(decarboxylating (EC 1.2.4.2), encoded by Parageobacillus_toebii_MAG_03__testmultiplegenomes.RAST.CDS.833.
- L-Malate <=> H2O + Fumarate in the cytosol_0. S malate hydro lyase fumarate forming (EC 4.2.1.2), encoded by Parageobacillus_toebii_MAG_03__testmultiplegenomes.RAST.CDS.1009.
- NADP + Isocitrate <=> NADPH + H+ + Oxalosuccinate in the cytosol_0. Isocitrate:NADP+ oxidoreductase (decarboxylating) (EC 1.1.1.42), encoded by Parageobacillus_toebii_MAG_03__testmultiplegenomes.RAST.CDS.3023 or Parageobacillus_toebii_MAG_03__testmultiplegenomes.RAST.CDS.2029.
- H+ + Oxalosuccinate => CO2 + 2-Oxoglutarate in the cytosol_0. oxalosuccinate carboxy lyase 2 oxoglutarate forming (EC 1.1.1.42, 4.1.1.-), encoded by Parageobacillus_toebii_MAG_03__testmultiplegenomes.RAST.CDS.2029 or Parageobacillus_toebii_MAG_03__testmultiplegenomes.RAST.CDS.3023.
- CoA + 2-Oxoglutarate + 2 Oxidizedferredoxin => CO2 + H+ + Succinyl-CoA + 2 Reducedferredoxin in the cytosol_0. 2-oxoglutarate:ferredoxin oxidoreductase (decarboxylating) (EC 1.2.7.3), encoded by Parageobacillus_toebii_MAG_03__testmultiplegenomes.RAST.CDS.1739 or Parageobacillus_toebii_MAG_03__testmultiplegenomes.RAST.CDS.1739 or Parageobacillus_toebii_MAG_03__testmultiplegenomes.RAST.CDS.1740.